ME_matrix_GlcAer_WT (opencobra/cobratoolbox): Reactions with no subsystem (part 381 of 494)
Organism: an organism or community that the file does not name
61636 reactions.

- b2841_mRNA_2_degr + 1418 H2O -> Orn_dim_inact + 291 AMP C10H12N5O7P + ATP C10H12N5O13P3 + 315 CMP C9H12N3O8P + degradosome_inact + 411 GMP C10H12N5O8P + 1418 H+ + 401 UMP C9H11N2O9P. b2841_mRNA_degr2, no gene assigned.
- Orn_dim + 564 ATP C10H12N5O13P3 + b2866_mRNA_2 + degradosome + 564 H2O + 0.149376 b2866_min_slack + 489.837 b2866_max_slack <-> 564 ADP C10H12N5O10P2 + b2866_mRNA_2_degr + 564 H+ + 564 Phosphate. b2866_mRNA_degr1, no gene assigned.
- b2866_mRNA_2_degr + 2258 H2O -> Orn_dim_inact + 546 AMP C10H12N5O7P + ATP C10H12N5O13P3 + 593 CMP C9H12N3O8P + degradosome_inact + 604 GMP C10H12N5O8P + 2258 H+ + 515 UMP C9H11N2O9P. b2866_mRNA_degr2, no gene assigned.
- Orn_dim + 219 ATP C10H12N5O13P3 + b2867_mRNA_2 + degradosome + 219 H2O + 0.383626 b2867_min_slack + 747.995 b2867_max_slack <-> 219 ADP C10H12N5O10P2 + b2867_mRNA_2_degr + 219 H+ + 219 Phosphate. b2867_mRNA_degr1, no gene assigned.
- b2867_mRNA_2_degr + 878 H2O -> Orn_dim_inact + 208 AMP C10H12N5O7P + 256 CMP C9H12N3O8P + degradosome_inact + 216 GMP C10H12N5O8P + 878 H+ + 199 UMP C9H11N2O9P. b2867_mRNA_degr2, no gene assigned.
- Orn_dim + 119 ATP C10H12N5O13P3 + b2868_mRNA_2 + degradosome + 119 H2O + 0.701852 b2868_min_slack + 383.927 b2868_max_slack <-> 119 ADP C10H12N5O10P2 + b2868_mRNA_2_degr + 119 H+ + 119 Phosphate. b2868_mRNA_degr1, no gene assigned.
- b2868_mRNA_2_degr + 475 H2O -> Orn_dim_inact + 125 AMP C10H12N5O7P + 113 CMP C9H12N3O8P + degradosome_inact + 136 GMP C10H12N5O8P + 475 H+ + 102 UMP C9H11N2O9P. b2868_mRNA_degr2, no gene assigned.
- Orn_dim + 299 ATP C10H12N5O13P3 + b2871_mRNA_2 + degradosome + 299 H2O + 0.281795 b2871_min_slack + 410.404 b2871_max_slack <-> 299 ADP C10H12N5O10P2 + b2871_mRNA_2_degr + 299 H+ + 299 Phosphate. b2871_mRNA_degr1, no gene assigned.
- b2871_mRNA_2_degr + 1196 H2O -> Orn_dim_inact + 300 AMP C10H12N5O7P + ATP C10H12N5O13P3 + 324 CMP C9H12N3O8P + degradosome_inact + 318 GMP C10H12N5O8P + 1196 H+ + 254 UMP C9H11N2O9P. b2871_mRNA_degr2, no gene assigned.
- Orn_dim + 233 ATP C10H12N5O13P3 + b2874_mRNA_2 + degradosome + 233 H2O + 0.361446 b2874_min_slack + 436.882 b2874_max_slack <-> 233 ADP C10H12N5O10P2 + b2874_mRNA_2_degr + 233 H+ + 233 Phosphate. b2874_mRNA_degr1, no gene assigned.
- b2874_mRNA_2_degr + 932 H2O -> Orn_dim_inact + 248 AMP C10H12N5O7P + ATP C10H12N5O13P3 + 201 CMP C9H12N3O8P + degradosome_inact + 257 GMP C10H12N5O8P + 932 H+ + 226 UMP C9H11N2O9P. b2874_mRNA_degr2, no gene assigned.
- Orn_dim + 350 ATP C10H12N5O13P3 + b2882_mRNA_2 + degradosome + 350 H2O + 0.240792 b2882_min_slack + 377.307 b2882_max_slack <-> 350 ADP C10H12N5O10P2 + b2882_mRNA_2_degr + 350 H+ + 350 Phosphate. b2882_mRNA_degr1, no gene assigned.
- b2882_mRNA_2_degr + 1400 H2O -> Orn_dim_inact + 278 AMP C10H12N5O7P + ATP C10H12N5O13P3 + 335 CMP C9H12N3O8P + degradosome_inact + 350 GMP C10H12N5O8P + 1400 H+ + 437 UMP C9H11N2O9P. b2882_mRNA_degr2, no gene assigned.
- Orn_dim + 330 ATP C10H12N5O13P3 + b2883_mRNA_2 + degradosome + 330 H2O + 0.255557 b2883_min_slack + 417.024 b2883_max_slack <-> 330 ADP C10H12N5O10P2 + b2883_mRNA_2_degr + 330 H+ + 330 Phosphate. b2883_mRNA_degr1, no gene assigned.
- b2883_mRNA_2_degr + 1319 H2O -> Orn_dim_inact + 351 AMP C10H12N5O7P + 316 CMP C9H12N3O8P + degradosome_inact + 330 GMP C10H12N5O8P + 1319 H+ + 323 UMP C9H11N2O9P. b2883_mRNA_degr2, no gene assigned.
- Orn_dim + 137 ATP C10H12N5O13P3 + b2889_mRNA_2 + degradosome + 137 H2O + 0.613801 b2889_min_slack + 344.21 b2889_max_slack <-> 137 ADP C10H12N5O10P2 + b2889_mRNA_2_degr + 137 H+ + 137 Phosphate. b2889_mRNA_degr1, no gene assigned.
- b2889_mRNA_2_degr + 548 H2O -> Orn_dim_inact + 143 AMP C10H12N5O7P + ATP C10H12N5O13P3 + 132 CMP C9H12N3O8P + degradosome_inact + 143 GMP C10H12N5O8P + 548 H+ + 130 UMP C9H11N2O9P. b2889_mRNA_degr2, no gene assigned.
- Orn_dim + 379 ATP C10H12N5O13P3 + b2890_mRNA_2 + degradosome + 379 H2O + 0.222245 b2890_min_slack + 145.627 b2890_max_slack <-> 379 ADP C10H12N5O10P2 + b2890_mRNA_2_degr + 379 H+ + 379 Phosphate. b2890_mRNA_degr1, no gene assigned.
- b2890_mRNA_2_degr + 1517 H2O -> Orn_dim_inact + 376 AMP C10H12N5O7P + 402 CMP C9H12N3O8P + degradosome_inact + 404 GMP C10H12N5O8P + 1517 H+ + 336 UMP C9H11N2O9P. b2890_mRNA_degr2, no gene assigned.
- Orn_dim + 274 ATP C10H12N5O13P3 + b2891_mRNA_2 + degradosome + 274 H2O + 0.30718 b2891_min_slack + 244.919 b2891_max_slack <-> 274 ADP C10H12N5O10P2 + b2891_mRNA_2_degr + 274 H+ + 274 Phosphate. b2891_mRNA_degr1, no gene assigned.
- b2891_mRNA_2_degr + 1098 H2O -> Orn_dim_inact + 286 AMP C10H12N5O7P + ATP C10H12N5O13P3 + 274 CMP C9H12N3O8P + degradosome_inact + 314 GMP C10H12N5O8P + 1098 H+ + 224 UMP C9H11N2O9P. b2891_mRNA_degr2, no gene assigned.
- Orn_dim + 433 ATP C10H12N5O13P3 + b2892_mRNA_2 + degradosome + 433 H2O + 0.194577 b2892_min_slack + 251.538 b2892_max_slack <-> 433 ADP C10H12N5O10P2 + b2892_mRNA_2_degr + 433 H+ + 433 Phosphate. b2892_mRNA_degr1, no gene assigned.
- b2892_mRNA_2_degr + 1733 H2O -> Orn_dim_inact + 364 AMP C10H12N5O7P + 449 CMP C9H12N3O8P + degradosome_inact + 533 GMP C10H12N5O8P + 1733 H+ + 388 UMP C9H11N2O9P. b2892_mRNA_degr2, no gene assigned.
- Orn_dim + 177 ATP C10H12N5O13P3 + b2893_mRNA_2 + degradosome + 177 H2O + 0.474144 b2893_min_slack + 205.202 b2893_max_slack <-> 177 ADP C10H12N5O10P2 + b2893_mRNA_2_degr + 177 H+ + 177 Phosphate. b2893_mRNA_degr1, no gene assigned.
- b2893_mRNA_2_degr + 710 H2O -> Orn_dim_inact + 202 AMP C10H12N5O7P + ATP C10H12N5O13P3 + 156 CMP C9H12N3O8P + degradosome_inact + 188 GMP C10H12N5O8P + 710 H+ + 164 UMP C9H11N2O9P. b2893_mRNA_degr2, no gene assigned.
- Orn_dim + 130 ATP C10H12N5O13P3 + b2895_mRNA_2 + degradosome + 130 H2O + 0.645489 b2895_min_slack + 436.882 b2895_max_slack <-> 130 ADP C10H12N5O10P2 + b2895_mRNA_2_degr + 130 H+ + 130 Phosphate. b2895_mRNA_degr1, no gene assigned.
- b2895_mRNA_2_degr + 521 H2O -> Orn_dim_inact + 134 AMP C10H12N5O7P + ATP C10H12N5O13P3 + 122 CMP C9H12N3O8P + degradosome_inact + 146 GMP C10H12N5O8P + 521 H+ + 119 UMP C9H11N2O9P. b2895_mRNA_degr2, no gene assigned.
- Orn_dim + 360 ATP C10H12N5O13P3 + b2901_mRNA_2 + degradosome + 360 H2O + 0.234275 b2901_min_slack + 463.36 b2901_max_slack <-> 360 ADP C10H12N5O10P2 + b2901_mRNA_2_degr + 360 H+ + 360 Phosphate. b2901_mRNA_degr1, no gene assigned.
- b2901_mRNA_2_degr + 1439 H2O -> Orn_dim_inact + 373 AMP C10H12N5O7P + ATP C10H12N5O13P3 + 336 CMP C9H12N3O8P + degradosome_inact + 395 GMP C10H12N5O8P + 1439 H+ + 335 UMP C9H11N2O9P. b2901_mRNA_degr2, no gene assigned.
- Orn_dim + 718 ATP C10H12N5O13P3 + b2903_mRNA_2 + degradosome + 718 H2O + 0.117423 b2903_min_slack + 330.971 b2903_max_slack <-> 718 ADP C10H12N5O10P2 + b2903_mRNA_2_degr + 718 H+ + 718 Phosphate. b2903_mRNA_degr1, no gene assigned.
- b2903_mRNA_2_degr + 2873 H2O -> Orn_dim_inact + 661 AMP C10H12N5O7P + 795 CMP C9H12N3O8P + degradosome_inact + 813 GMP C10H12N5O8P + 2873 H+ + 605 UMP C9H11N2O9P. b2903_mRNA_degr2, no gene assigned.
- Orn_dim + 97 ATP C10H12N5O13P3 + b2904_mRNA_2 + degradosome + 97 H2O + 0.863403 b2904_min_slack + 536.173 b2904_max_slack <-> 97 ADP C10H12N5O10P2 + b2904_mRNA_2_degr + 97 H+ + 97 Phosphate. b2904_mRNA_degr1, no gene assigned.
- b2904_mRNA_2_degr + 389 H2O -> Orn_dim_inact + 113 AMP C10H12N5O7P + 87 CMP C9H12N3O8P + degradosome_inact + 118 GMP C10H12N5O8P + 389 H+ + 72 UMP C9H11N2O9P. b2904_mRNA_degr2, no gene assigned.
- Orn_dim + 273 ATP C10H12N5O13P3 + b2905_mRNA_2 + degradosome + 273 H2O + 0.308021 b2905_min_slack + 443.501 b2905_max_slack <-> 273 ADP C10H12N5O10P2 + b2905_mRNA_2_degr + 273 H+ + 273 Phosphate. b2905_mRNA_degr1, no gene assigned.
- b2905_mRNA_2_degr + 1094 H2O -> Orn_dim_inact + 245 AMP C10H12N5O7P + ATP C10H12N5O13P3 + 281 CMP C9H12N3O8P + degradosome_inact + 317 GMP C10H12N5O8P + 1094 H+ + 251 UMP C9H11N2O9P. b2905_mRNA_degr2, no gene assigned.
- Orn_dim + 300 ATP C10H12N5O13P3 + b2906_mRNA_2 + degradosome + 300 H2O + 0.280391 b2906_min_slack + 158.866 b2906_max_slack <-> 300 ADP C10H12N5O10P2 + b2906_mRNA_2_degr + 300 H+ + 300 Phosphate. b2906_mRNA_degr1, no gene assigned.
- b2906_mRNA_2_degr + 1202 H2O -> Orn_dim_inact + 258 AMP C10H12N5O7P + 300 CMP C9H12N3O8P + degradosome_inact + 361 GMP C10H12N5O8P + 1202 H+ + 284 UMP C9H11N2O9P. b2906_mRNA_degr2, no gene assigned.
- Orn_dim + 293 ATP C10H12N5O13P3 + b2907_mRNA_2 + degradosome + 293 H2O + 0.286094 b2907_min_slack + 456.74 b2907_max_slack <-> 293 ADP C10H12N5O10P2 + b2907_mRNA_2_degr + 293 H+ + 293 Phosphate. b2907_mRNA_degr1, no gene assigned.
- b2907_mRNA_2_degr + 1174 H2O -> Orn_dim_inact + 219 AMP C10H12N5O7P + 320 CMP C9H12N3O8P + degradosome_inact + 381 GMP C10H12N5O8P + 1174 H+ + 255 UMP C9H11N2O9P. b2907_mRNA_degr2, no gene assigned.
- Orn_dim + 331 ATP C10H12N5O13P3 + b2908_mRNA_2 + degradosome + 331 H2O + 0.254401 b2908_min_slack + 165.486 b2908_max_slack <-> 331 ADP C10H12N5O10P2 + b2908_mRNA_2_degr + 331 H+ + 331 Phosphate. b2908_mRNA_degr1, no gene assigned.
- b2908_mRNA_2_degr + 1325 H2O -> Orn_dim_inact + 330 AMP C10H12N5O7P + 342 CMP C9H12N3O8P + degradosome_inact + 368 GMP C10H12N5O8P + 1325 H+ + 286 UMP C9H11N2O9P. b2908_mRNA_degr2, no gene assigned.
- Orn_dim + 144 ATP C10H12N5O13P3 + b2909_mRNA_2 + degradosome + 144 H2O + 0.582053 b2909_min_slack + 218.441 b2909_max_slack <-> 144 ADP C10H12N5O10P2 + b2909_mRNA_2_degr + 144 H+ + 144 Phosphate. b2909_mRNA_degr1, no gene assigned.
- b2909_mRNA_2_degr + 578 H2O -> Orn_dim_inact + 150 AMP C10H12N5O7P + ATP C10H12N5O13P3 + 145 CMP C9H12N3O8P + degradosome_inact + 152 GMP C10H12N5O8P + 578 H+ + 131 UMP C9H11N2O9P. b2909_mRNA_degr2, no gene assigned.
- GrpE_dim + b2913_m_DnaKJ_complex + H2O -> DnaJ_dim_inact + SerA_DnaK_GrpE_complex + ADP C10H12N5O10P2 + H+ + Phosphate. b2913_fold_KJE_2, no gene assigned.
- SerA_DnaK_GrpE_complex + ATP C10H12N5O13P3 -> DnaK_mono.ATP_inact + GrpE_dim_inact + SerA_mono. b2913_fold_KJE_3, no gene assigned.
- Orn_dim + 308 ATP C10H12N5O13P3 + b2913_mRNA_2 + degradosome + 308 H2O + 0.273574 b2913_min_slack + 344.21 b2913_max_slack <-> 308 ADP C10H12N5O10P2 + b2913_mRNA_2_degr + 308 H+ + 308 Phosphate. b2913_mRNA_degr1, no gene assigned.
- b2913_mRNA_2_degr + 1232 H2O -> Orn_dim_inact + 300 AMP C10H12N5O7P + ATP C10H12N5O13P3 + 309 CMP C9H12N3O8P + degradosome_inact + 344 GMP C10H12N5O8P + 1232 H+ + 279 UMP C9H11N2O9P. b2913_mRNA_degr2, no gene assigned.
- Orn_dim + 165 ATP C10H12N5O13P3 + b2914_mRNA_2 + degradosome + 165 H2O + 0.510727 b2914_min_slack + 377.307 b2914_max_slack <-> 165 ADP C10H12N5O10P2 + b2914_mRNA_2_degr + 165 H+ + 165 Phosphate. b2914_mRNA_degr1, no gene assigned.
- b2914_mRNA_2_degr + 659 H2O -> Orn_dim_inact + 165 AMP C10H12N5O7P + ATP C10H12N5O13P3 + 155 CMP C9H12N3O8P + degradosome_inact + 187 GMP C10H12N5O8P + 659 H+ + 152 UMP C9H11N2O9P. b2914_mRNA_degr2, no gene assigned.
- Orn_dim + 536 ATP C10H12N5O13P3 + b2917_mRNA_2 + degradosome + 536 H2O + 0.157312 b2917_min_slack + 344.21 b2917_max_slack <-> 536 ADP C10H12N5O10P2 + b2917_mRNA_2_degr + 536 H+ + 536 Phosphate. b2917_mRNA_degr1, no gene assigned.
- b2917_mRNA_2_degr + 2144 H2O -> Orn_dim_inact + 505 AMP C10H12N5O7P + ATP C10H12N5O13P3 + 608 CMP C9H12N3O8P + degradosome_inact + 571 GMP C10H12N5O8P + 2144 H+ + 460 UMP C9H11N2O9P. b2917_mRNA_degr2, no gene assigned.
- Orn_dim + 247 ATP C10H12N5O13P3 + b2918_mRNA_2 + degradosome + 247 H2O + 0.338606 b2918_min_slack + 350.829 b2918_max_slack <-> 247 ADP C10H12N5O10P2 + b2918_mRNA_2_degr + 247 H+ + 247 Phosphate. b2918_mRNA_degr1, no gene assigned.
- b2918_mRNA_2_degr + 987 H2O -> Orn_dim_inact + 237 AMP C10H12N5O7P + 252 CMP C9H12N3O8P + degradosome_inact + 284 GMP C10H12N5O8P + 987 H+ + 215 UMP C9H11N2O9P. b2918_mRNA_degr2, no gene assigned.
- Orn_dim + 196 ATP C10H12N5O13P3 + b2919_mRNA_2 + degradosome + 196 H2O + 0.428959 b2919_min_slack + 397.165 b2919_max_slack <-> 196 ADP C10H12N5O10P2 + b2919_mRNA_2_degr + 196 H+ + 196 Phosphate. b2919_mRNA_degr1, no gene assigned.
- b2919_mRNA_2_degr + 785 H2O -> Orn_dim_inact + 200 AMP C10H12N5O7P + 202 CMP C9H12N3O8P + degradosome_inact + 186 GMP C10H12N5O8P + 785 H+ + 198 UMP C9H11N2O9P. b2919_mRNA_degr2, no gene assigned.
- Orn_dim + 369 ATP C10H12N5O13P3 + b2920_mRNA_2 + degradosome + 369 H2O + 0.228102 b2920_min_slack + 423.643 b2920_max_slack <-> 369 ADP C10H12N5O10P2 + b2920_mRNA_2_degr + 369 H+ + 369 Phosphate. b2920_mRNA_degr1, no gene assigned.
- b2920_mRNA_2_degr + 1478 H2O -> Orn_dim_inact + 351 AMP C10H12N5O7P + 390 CMP C9H12N3O8P + degradosome_inact + 396 GMP C10H12N5O8P + 1478 H+ + 342 UMP C9H11N2O9P. b2920_mRNA_degr2, no gene assigned.
- Orn_dim + 159 ATP C10H12N5O13P3 + b2923_mRNA_2 + degradosome + 159 H2O + 0.52997 b2923_min_slack + 364.068 b2923_max_slack <-> 159 ADP C10H12N5O10P2 + b2923_mRNA_2_degr + 159 H+ + 159 Phosphate. b2923_mRNA_degr1, no gene assigned.
- b2923_mRNA_2_degr + 635 H2O -> Orn_dim_inact + 120 AMP C10H12N5O7P + 143 CMP C9H12N3O8P + degradosome_inact + 179 GMP C10H12N5O8P + GTP C10H12N5O14P3 + 635 H+ + 193 UMP C9H11N2O9P. b2923_mRNA_degr2, no gene assigned.
- GrpE_dim + b2925_m_DnaKJ_complex + H2O -> DnaJ_dim_inact + FbaA_DnaK_GrpE_complex + ADP C10H12N5O10P2 + H+ + Phosphate. b2925_fold_KJE_2, no gene assigned.
- FbaA_DnaK_GrpE_complex + ATP C10H12N5O13P3 -> DnaK_mono.ATP_inact + FbaA_mono + GrpE_dim_inact. b2925_fold_KJE_3, no gene assigned.
- Orn_dim + 270 ATP C10H12N5O13P3 + b2925_mRNA_2 + degradosome + 270 H2O + 0.312295 b2925_min_slack + 536.173 b2925_max_slack <-> 270 ADP C10H12N5O10P2 + b2925_mRNA_2_degr + 270 H+ + 270 Phosphate. b2925_mRNA_degr1, no gene assigned.
- b2925_mRNA_2_degr + 1079 H2O -> Orn_dim_inact + 285 AMP C10H12N5O7P + 281 CMP C9H12N3O8P + degradosome_inact + 271 GMP C10H12N5O8P + 1079 H+ + 243 UMP C9H11N2O9P. b2925_mRNA_degr2, no gene assigned.
- GrpE_dim + b2926_m_DnaKJ_complex + H2O -> DnaJ_dim_inact + Pgk_DnaK_GrpE_complex + ADP C10H12N5O10P2 + H+ + Phosphate. b2926_fold_KJE_2, no gene assigned.
- Pgk_DnaK_GrpE_complex + ATP C10H12N5O13P3 -> DnaK_mono.ATP_inact + GrpE_dim_inact + Pgk_mono. b2926_fold_KJE_3, no gene assigned.
- Orn_dim + 291 ATP C10H12N5O13P3 + b2926_mRNA_2 + degradosome + 291 H2O + 0.289777 b2926_min_slack + 311.113 b2926_max_slack <-> 291 ADP C10H12N5O10P2 + b2926_mRNA_2_degr + 291 H+ + 291 Phosphate. b2926_mRNA_degr1, no gene assigned.
- b2926_mRNA_2_degr + 1163 H2O -> Orn_dim_inact + 286 AMP C10H12N5O7P + 300 CMP C9H12N3O8P + degradosome_inact + 309 GMP C10H12N5O8P + 1163 H+ + 269 UMP C9H11N2O9P. b2926_mRNA_degr2, no gene assigned.
- Orn_dim + 255 ATP C10H12N5O13P3 + b2927_mRNA_2 + degradosome + 255 H2O + 0.330647 b2927_min_slack + 344.21 b2927_max_slack <-> 255 ADP C10H12N5O10P2 + b2927_mRNA_2_degr + 255 H+ + 255 Phosphate. b2927_mRNA_degr1, no gene assigned.
- b2927_mRNA_2_degr + 1019 H2O -> Orn_dim_inact + 242 AMP C10H12N5O7P + ATP C10H12N5O13P3 + 260 CMP C9H12N3O8P + degradosome_inact + 265 GMP C10H12N5O8P + 1019 H+ + 252 UMP C9H11N2O9P. b2927_mRNA_degr2, no gene assigned.
- GrpE_dim + b2935_m_DnaKJ_complex + H2O -> DnaJ_dim_inact + TktA_DnaK_GrpE_complex + ADP C10H12N5O10P2 + H+ + Phosphate. b2935_fold_KJE_2, no gene assigned.
- TktA_DnaK_GrpE_complex + ATP C10H12N5O13P3 -> DnaK_mono.ATP_inact + GrpE_dim_inact + TktA_mono. b2935_fold_KJE_3, no gene assigned.
- Orn_dim + 498 ATP C10H12N5O13P3 + b2935_mRNA_2 + degradosome + 498 H2O + 0.169388 b2935_min_slack + 344.21 b2935_max_slack <-> 498 ADP C10H12N5O10P2 + b2935_mRNA_2_degr + 498 H+ + 498 Phosphate. b2935_mRNA_degr1, no gene assigned.
- b2935_mRNA_2_degr + 1991 H2O -> Orn_dim_inact + 453 AMP C10H12N5O7P + ATP C10H12N5O13P3 + 557 CMP C9H12N3O8P + degradosome_inact + 553 GMP C10H12N5O8P + 1991 H+ + 428 UMP C9H11N2O9P. b2935_mRNA_degr2, no gene assigned.
- Orn_dim + 230 ATP C10H12N5O13P3 + b2937_mRNA_2 + degradosome + 230 H2O + 0.36615 b2937_min_slack + 920.1 b2937_max_slack <-> 230 ADP C10H12N5O10P2 + b2937_mRNA_2_degr + 230 H+ + 230 Phosphate. b2937_mRNA_degr1, no gene assigned.
- b2937_mRNA_2_degr + 920 H2O -> Orn_dim_inact + 195 AMP C10H12N5O7P + 235 CMP C9H12N3O8P + degradosome_inact + 268 GMP C10H12N5O8P + 920 H+ + 223 UMP C9H11N2O9P. b2937_mRNA_degr2, no gene assigned.
- Orn_dim + 494 ATP C10H12N5O13P3 + b2938_mRNA_2 + degradosome + 494 H2O + 0.170673 b2938_min_slack + 820.809 b2938_max_slack <-> 494 ADP C10H12N5O10P2 + b2938_mRNA_2_degr + 494 H+ + 494 Phosphate. b2938_mRNA_degr1, no gene assigned.
- b2938_mRNA_2_degr + 1976 H2O -> Orn_dim_inact + 448 AMP C10H12N5O7P + ATP C10H12N5O13P3 + 506 CMP C9H12N3O8P + degradosome_inact + 567 GMP C10H12N5O8P + 1976 H+ + 455 UMP C9H11N2O9P. b2938_mRNA_degr2, no gene assigned.
- Orn_dim + 288 ATP C10H12N5O13P3 + b2942_mRNA_2 + degradosome + 288 H2O + 0.292033 b2942_min_slack + 238.299 b2942_max_slack <-> 288 ADP C10H12N5O10P2 + b2942_mRNA_2_degr + 288 H+ + 288 Phosphate. b2942_mRNA_degr1, no gene assigned.
- b2942_mRNA_2_degr + 1154 H2O -> Orn_dim_inact + 276 AMP C10H12N5O7P + ATP C10H12N5O13P3 + 312 CMP C9H12N3O8P + degradosome_inact + 303 GMP C10H12N5O8P + 1154 H+ + 263 UMP C9H11N2O9P. b2942_mRNA_degr2, no gene assigned.
- Orn_dim + 348 ATP C10H12N5O13P3 + b2943_mRNA_2 + degradosome + 348 H2O + 0.241827 b2943_min_slack + 383.927 b2943_max_slack <-> 348 ADP C10H12N5O10P2 + b2943_mRNA_2_degr + 348 H+ + 348 Phosphate. b2943_mRNA_degr1, no gene assigned.
- b2943_mRNA_2_degr + 1394 H2O -> Orn_dim_inact + 285 AMP C10H12N5O7P + ATP C10H12N5O13P3 + 358 CMP C9H12N3O8P + degradosome_inact + 383 GMP C10H12N5O8P + 1394 H+ + 368 UMP C9H11N2O9P. b2943_mRNA_degr2, no gene assigned.
- Orn_dim + 183 ATP C10H12N5O13P3 + b2946_mRNA_2 + degradosome + 183 H2O + 0.46056 b2946_min_slack + 364.068 b2946_max_slack <-> 183 ADP C10H12N5O10P2 + b2946_mRNA_2_degr + 183 H+ + 183 Phosphate. b2946_mRNA_degr1, no gene assigned.
- b2946_mRNA_2_degr + 731 H2O -> Orn_dim_inact + 175 AMP C10H12N5O7P + ATP C10H12N5O13P3 + 188 CMP C9H12N3O8P + degradosome_inact + 201 GMP C10H12N5O8P + 731 H+ + 167 UMP C9H11N2O9P. b2946_mRNA_degr2, no gene assigned.
- Orn_dim + 237 ATP C10H12N5O13P3 + b2947_mRNA_2 + degradosome + 237 H2O + 0.354612 b2947_min_slack + 172.105 b2947_max_slack <-> 237 ADP C10H12N5O10P2 + b2947_mRNA_2_degr + 237 H+ + 237 Phosphate. b2947_mRNA_degr1, no gene assigned.
- b2947_mRNA_2_degr + 950 H2O -> Orn_dim_inact + 238 AMP C10H12N5O7P + 239 CMP C9H12N3O8P + degradosome_inact + 269 GMP C10H12N5O8P + 950 H+ + 205 UMP C9H11N2O9P. b2947_mRNA_degr2, no gene assigned.
- Orn_dim + 176 ATP C10H12N5O13P3 + b2951_mRNA_2 + degradosome + 176 H2O + 0.478174 b2951_min_slack + 397.165 b2951_max_slack <-> 176 ADP C10H12N5O10P2 + b2951_mRNA_2_degr + 176 H+ + 176 Phosphate. b2951_mRNA_degr1, no gene assigned.
- b2951_mRNA_2_degr + 704 H2O -> Orn_dim_inact + 180 AMP C10H12N5O7P + ATP C10H12N5O13P3 + 176 CMP C9H12N3O8P + degradosome_inact + 186 GMP C10H12N5O8P + 704 H+ + 162 UMP C9H11N2O9P. b2951_mRNA_degr2, no gene assigned.
- Orn_dim + 141 ATP C10H12N5O13P3 + b2952_mRNA_2 + degradosome + 141 H2O + 0.59435 b2952_min_slack + 430.263 b2952_max_slack <-> 141 ADP C10H12N5O10P2 + b2952_mRNA_2_degr + 141 H+ + 141 Phosphate. b2952_mRNA_degr1, no gene assigned.
- b2952_mRNA_2_degr + 566 H2O -> Orn_dim_inact + 109 AMP C10H12N5O7P + 137 CMP C9H12N3O8P + degradosome_inact + 154 GMP C10H12N5O8P + 566 H+ + 167 UMP C9H11N2O9P. b2952_mRNA_degr2, no gene assigned.
- Orn_dim + 71 ATP C10H12N5O13P3 + b2953_mRNA_2 + degradosome + 71 H2O + 1.15613 b2953_min_slack + 238.299 b2953_max_slack <-> 71 ADP C10H12N5O10P2 + b2953_mRNA_2_degr + 71 H+ + 71 Phosphate. b2953_mRNA_degr1, no gene assigned.
- b2953_mRNA_2_degr + 286 H2O -> Orn_dim_inact + 81 AMP C10H12N5O7P + 68 CMP C9H12N3O8P + degradosome_inact + 70 GMP C10H12N5O8P + 286 H+ + 68 UMP C9H11N2O9P. b2953_mRNA_degr2, no gene assigned.
- Orn_dim + 148 ATP C10H12N5O13P3 + b2954_mRNA_2 + degradosome + 148 H2O + 0.567379 b2954_min_slack + 291.255 b2954_max_slack <-> 148 ADP C10H12N5O10P2 + b2954_mRNA_2_degr + 148 H+ + 148 Phosphate. b2954_mRNA_degr1, no gene assigned.
- b2954_mRNA_2_degr + 593 H2O -> Orn_dim_inact + 136 AMP C10H12N5O7P + 162 CMP C9H12N3O8P + degradosome_inact + 168 GMP C10H12N5O8P + 593 H+ + 128 UMP C9H11N2O9P. b2954_mRNA_degr2, no gene assigned.
- Orn_dim + 282 ATP C10H12N5O13P3 + b2955_mRNA_2 + degradosome + 282 H2O + 0.296653 b2955_min_slack + 205.202 b2955_max_slack <-> 282 ADP C10H12N5O10P2 + b2955_mRNA_2_degr + 282 H+ + 282 Phosphate. b2955_mRNA_degr1, no gene assigned.
- b2955_mRNA_2_degr + 1128 H2O -> Orn_dim_inact + 253 AMP C10H12N5O7P + 281 CMP C9H12N3O8P + degradosome_inact + 322 GMP C10H12N5O8P + 1128 H+ + 273 UMP C9H11N2O9P. b2955_mRNA_degr2, no gene assigned.
- Orn_dim + 261 ATP C10H12N5O13P3 + b2957_mRNA_2 + degradosome + 261 H2O + 0.322128 b2957_min_slack + 364.068 b2957_max_slack <-> 261 ADP C10H12N5O10P2 + b2957_mRNA_2_degr + 261 H+ + 261 Phosphate. b2957_mRNA_degr1, no gene assigned.
- b2957_mRNA_2_degr + 1046 H2O -> Orn_dim_inact + 272 AMP C10H12N5O7P + ATP C10H12N5O13P3 + 279 CMP C9H12N3O8P + degradosome_inact + 272 GMP C10H12N5O8P + 1046 H+ + 223 UMP C9H11N2O9P. b2957_mRNA_degr2, no gene assigned.
- Orn_dim + 81 ATP C10H12N5O13P3 + b2959_mRNA_2 + degradosome + 81 H2O + 1.02924 b2959_min_slack + 469.979 b2959_max_slack <-> 81 ADP C10H12N5O10P2 + b2959_mRNA_2_degr + 81 H+ + 81 Phosphate. b2959_mRNA_degr1, no gene assigned.
- b2959_mRNA_2_degr + 325 H2O -> Orn_dim_inact + 95 AMP C10H12N5O7P + 65 CMP C9H12N3O8P + degradosome_inact + 94 GMP C10H12N5O8P + 325 H+ + 72 UMP C9H11N2O9P. b2959_mRNA_degr2, no gene assigned.
- Orn_dim + 180 ATP C10H12N5O13P3 + b2960_mRNA_2 + degradosome + 180 H2O + 0.468226 b2960_min_slack + 251.538 b2960_max_slack <-> 180 ADP C10H12N5O10P2 + b2960_mRNA_2_degr + 180 H+ + 180 Phosphate. b2960_mRNA_degr1, no gene assigned.
- b2960_mRNA_2_degr + 719 H2O -> Orn_dim_inact + 166 AMP C10H12N5O7P + ATP C10H12N5O13P3 + 166 CMP C9H12N3O8P + degradosome_inact + 213 GMP C10H12N5O8P + 719 H+ + 174 UMP C9H11N2O9P. b2960_mRNA_degr2, no gene assigned.
- Orn_dim + 263 ATP C10H12N5O13P3 + b2961_mRNA_2 + degradosome + 263 H2O + 0.320295 b2961_min_slack + 297.874 b2961_max_slack <-> 263 ADP C10H12N5O10P2 + b2961_mRNA_2_degr + 263 H+ + 263 Phosphate. b2961_mRNA_degr1, no gene assigned.
- b2961_mRNA_2_degr + 1052 H2O -> Orn_dim_inact + 228 AMP C10H12N5O7P + ATP C10H12N5O13P3 + 280 CMP C9H12N3O8P + degradosome_inact + 301 GMP C10H12N5O8P + 1052 H+ + 243 UMP C9H11N2O9P. b2961_mRNA_degr2, no gene assigned.
- Orn_dim + 69 ATP C10H12N5O13P3 + b2962_mRNA_2 + degradosome + 69 H2O + 1.21874 b2962_min_slack + 423.643 b2962_max_slack <-> 69 ADP C10H12N5O10P2 + b2962_mRNA_2_degr + 69 H+ + 69 Phosphate. b2962_mRNA_degr1, no gene assigned.
- b2962_mRNA_2_degr + 275 H2O -> Orn_dim_inact + 90 AMP C10H12N5O7P + 58 CMP C9H12N3O8P + degradosome_inact + 73 GMP C10H12N5O8P + 275 H+ + 55 UMP C9H11N2O9P. b2962_mRNA_degr2, no gene assigned.
- Orn_dim + 270 ATP C10H12N5O13P3 + b2963_mRNA_2 + degradosome + 270 H2O + 0.312295 b2963_min_slack + 218.441 b2963_max_slack <-> 270 ADP C10H12N5O10P2 + b2963_mRNA_2_degr + 270 H+ + 270 Phosphate. b2963_mRNA_degr1, no gene assigned.
- b2963_mRNA_2_degr + 1079 H2O -> Orn_dim_inact + 274 AMP C10H12N5O7P + 282 CMP C9H12N3O8P + degradosome_inact + 270 GMP C10H12N5O8P + 1079 H+ + 254 UMP C9H11N2O9P. b2963_mRNA_degr2, no gene assigned.
- Orn_dim + 314 ATP C10H12N5O13P3 + b2964_mRNA_2 + degradosome + 314 H2O + 0.268355 b2964_min_slack + 397.165 b2964_max_slack <-> 314 ADP C10H12N5O10P2 + b2964_mRNA_2_degr + 314 H+ + 314 Phosphate. b2964_mRNA_degr1, no gene assigned.
- b2964_mRNA_2_degr + 1256 H2O -> Orn_dim_inact + 263 AMP C10H12N5O7P + ATP C10H12N5O13P3 + 314 CMP C9H12N3O8P + degradosome_inact + 311 GMP C10H12N5O8P + 1256 H+ + 368 UMP C9H11N2O9P. b2964_mRNA_degr2, no gene assigned.
- Orn_dim + 534 ATP C10H12N5O13P3 + b2965_mRNA_2 + degradosome + 534 H2O + 0.157974 b2965_min_slack + 311.113 b2965_max_slack <-> 534 ADP C10H12N5O10P2 + b2965_mRNA_2_degr + 534 H+ + 534 Phosphate. b2965_mRNA_degr1, no gene assigned.
- b2965_mRNA_2_degr + 2135 H2O -> Orn_dim_inact + 466 AMP C10H12N5O7P + ATP C10H12N5O13P3 + 499 CMP C9H12N3O8P + degradosome_inact + 616 GMP C10H12N5O8P + 2135 H+ + 554 UMP C9H11N2O9P. b2965_mRNA_degr2, no gene assigned.
- Orn_dim + 420 ATP C10H12N5O13P3 + b2975_mRNA_2 + degradosome + 420 H2O + 0.20047 b2975_min_slack + 450.121 b2975_max_slack <-> 420 ADP C10H12N5O10P2 + b2975_mRNA_2_degr + 420 H+ + 420 Phosphate. b2975_mRNA_degr1, no gene assigned.
- b2975_mRNA_2_degr + 1682 H2O -> Orn_dim_inact + 317 AMP C10H12N5O7P + 429 CMP C9H12N3O8P + degradosome_inact + 471 GMP C10H12N5O8P + 1682 H+ + 466 UMP C9H11N2O9P. b2975_mRNA_degr2, no gene assigned.
- Orn_dim + 543 ATP C10H12N5O13P3 + b2976_mRNA_2 + degradosome + 543 H2O + 0.155357 b2976_min_slack + 344.21 b2976_max_slack <-> 543 ADP C10H12N5O10P2 + b2976_mRNA_2_degr + 543 H+ + 543 Phosphate. b2976_mRNA_degr1, no gene assigned.
- b2976_mRNA_2_degr + 2171 H2O -> Orn_dim_inact + 545 AMP C10H12N5O7P + 541 CMP C9H12N3O8P + degradosome_inact + 620 GMP C10H12N5O8P + 2171 H+ + 466 UMP C9H11N2O9P. b2976_mRNA_degr2, no gene assigned.
- Orn_dim + 101 ATP C10H12N5O13P3 + b2977_mRNA_2 + degradosome + 101 H2O + 0.831504 b2977_min_slack + 476.599 b2977_max_slack <-> 101 ADP C10H12N5O10P2 + b2977_mRNA_2_degr + 101 H+ + 101 Phosphate. b2977_mRNA_degr1, no gene assigned.
- b2977_mRNA_2_degr + 404 H2O -> Orn_dim_inact + 94 AMP C10H12N5O7P + 88 CMP C9H12N3O8P + degradosome_inact + 133 GMP C10H12N5O8P + 404 H+ + 90 UMP C9H11N2O9P. b2977_mRNA_degr2, no gene assigned.
- Orn_dim + 375 ATP C10H12N5O13P3 + b2979_mRNA_2 + degradosome + 375 H2O + 0.22491 b2979_min_slack + 622.226 b2979_max_slack <-> 375 ADP C10H12N5O10P2 + b2979_mRNA_2_degr + 375 H+ + 375 Phosphate. b2979_mRNA_degr1, no gene assigned.
- b2979_mRNA_2_degr + 1499 H2O -> Orn_dim_inact + 308 AMP C10H12N5O7P + ATP C10H12N5O13P3 + 404 CMP C9H12N3O8P + degradosome_inact + 446 GMP C10H12N5O8P + 1499 H+ + 341 UMP C9H11N2O9P. b2979_mRNA_degr2, no gene assigned.
- Orn_dim + 375 ATP C10H12N5O13P3 + b2987_mRNA_2 + degradosome + 375 H2O + 0.22491 b2987_min_slack + 423.643 b2987_max_slack <-> 375 ADP C10H12N5O10P2 + b2987_mRNA_2_degr + 375 H+ + 375 Phosphate. b2987_mRNA_degr1, no gene assigned.
- b2987_mRNA_2_degr + 1499 H2O -> Orn_dim_inact + 326 AMP C10H12N5O7P + ATP C10H12N5O13P3 + 363 CMP C9H12N3O8P + degradosome_inact + 416 GMP C10H12N5O8P + 1499 H+ + 394 UMP C9H11N2O9P. b2987_mRNA_degr2, no gene assigned.
- Orn_dim + 465 ATP C10H12N5O13P3 + b2988_mRNA_2 + degradosome + 465 H2O + 0.181403 b2988_min_slack + 317.732 b2988_max_slack <-> 465 ADP C10H12N5O10P2 + b2988_mRNA_2_degr + 465 H+ + 465 Phosphate. b2988_mRNA_degr1, no gene assigned.
- b2988_mRNA_2_degr + 1859 H2O -> Orn_dim_inact + 458 AMP C10H12N5O7P + ATP C10H12N5O13P3 + 450 CMP C9H12N3O8P + degradosome_inact + 526 GMP C10H12N5O8P + 1859 H+ + 425 UMP C9H11N2O9P. b2988_mRNA_degr2, no gene assigned.
- Orn_dim + 62 ATP C10H12N5O13P3 + b2990_mRNA_2 + degradosome + 62 H2O + 1.35036 b2990_min_slack + 377.307 b2990_max_slack <-> 62 ADP C10H12N5O10P2 + b2990_mRNA_2_degr + 62 H+ + 62 Phosphate. b2990_mRNA_degr1, no gene assigned.
- b2990_mRNA_2_degr + 248 H2O -> Orn_dim_inact + 60 AMP C10H12N5O7P + 57 CMP C9H12N3O8P + degradosome_inact + 73 GMP C10H12N5O8P + 248 H+ + 59 UMP C9H11N2O9P. b2990_mRNA_degr2, no gene assigned.
- Orn_dim + 83 ATP C10H12N5O13P3 + b2991_mRNA_2 + degradosome + 83 H2O + 0.984229 b2991_min_slack + 516.315 b2991_max_slack <-> 83 ADP C10H12N5O10P2 + b2991_mRNA_2_degr + 83 H+ + 83 Phosphate. b2991_mRNA_degr1, no gene assigned.
- b2991_mRNA_2_degr + 333 H2O -> Orn_dim_inact + 67 AMP C10H12N5O7P + 80 CMP C9H12N3O8P + degradosome_inact + 105 GMP C10H12N5O8P + 333 H+ + 82 UMP C9H11N2O9P. b2991_mRNA_degr2, no gene assigned.
- Orn_dim + 120 ATP C10H12N5O13P3 + b2992_mRNA_2 + degradosome + 120 H2O + 0.68896 b2992_min_slack + 383.927 b2992_max_slack <-> 120 ADP C10H12N5O10P2 + b2992_mRNA_2_degr + 120 H+ + 120 Phosphate. b2992_mRNA_degr1, no gene assigned.
- b2992_mRNA_2_degr + 480 H2O -> Orn_dim_inact + 98 AMP C10H12N5O7P + 127 CMP C9H12N3O8P + degradosome_inact + 136 GMP C10H12N5O8P + 480 H+ + 120 UMP C9H11N2O9P. b2992_mRNA_degr2, no gene assigned.
- Orn_dim + 123 ATP C10H12N5O13P3 + b2993_mRNA_2 + degradosome + 123 H2O + 0.680626 b2993_min_slack + 509.696 b2993_max_slack <-> 123 ADP C10H12N5O10P2 + b2993_mRNA_2_degr + 123 H+ + 123 Phosphate. b2993_mRNA_degr1, no gene assigned.
- b2993_mRNA_2_degr + 493 H2O -> Orn_dim_inact + 106 AMP C10H12N5O7P + 121 CMP C9H12N3O8P + degradosome_inact + 150 GMP C10H12N5O8P + 493 H+ + 117 UMP C9H11N2O9P. b2993_mRNA_degr2, no gene assigned.
- Orn_dim + 425 ATP C10H12N5O13P3 + b2994_mRNA_2 + degradosome + 425 H2O + 0.198 b2994_min_slack + 344.21 b2994_max_slack <-> 425 ADP C10H12N5O10P2 + b2994_mRNA_2_degr + 425 H+ + 425 Phosphate. b2994_mRNA_degr1, no gene assigned.
- b2994_mRNA_2_degr + 1699 H2O -> Orn_dim_inact + 410 AMP C10H12N5O7P + 434 CMP C9H12N3O8P + degradosome_inact + 467 GMP C10H12N5O8P + 1699 H+ + 389 UMP C9H11N2O9P. b2994_mRNA_degr2, no gene assigned.
- Orn_dim + 292 ATP C10H12N5O13P3 + b2995_mRNA_2 + degradosome + 292 H2O + 0.286094 b2995_min_slack + 483.218 b2995_max_slack <-> 292 ADP C10H12N5O10P2 + b2995_mRNA_2_degr + 292 H+ + 292 Phosphate. b2995_mRNA_degr1, no gene assigned.
- b2995_mRNA_2_degr + 1167 H2O -> Orn_dim_inact + 197 AMP C10H12N5O7P + 293 CMP C9H12N3O8P + degradosome_inact + 341 GMP C10H12N5O8P + 1167 H+ + 337 UMP C9H11N2O9P. b2995_mRNA_degr2, no gene assigned.
- Orn_dim + 246 ATP C10H12N5O13P3 + b2996_mRNA_2 + degradosome + 246 H2O + 0.341691 b2996_min_slack + 450.121 b2996_max_slack <-> 246 ADP C10H12N5O10P2 + b2996_mRNA_2_degr + 246 H+ + 246 Phosphate. b2996_mRNA_degr1, no gene assigned.
- b2996_mRNA_2_degr + 986 H2O -> Orn_dim_inact + 245 AMP C10H12N5O7P + 257 CMP C9H12N3O8P + degradosome_inact + 281 GMP C10H12N5O8P + 986 H+ + 204 UMP C9H11N2O9P. b2996_mRNA_degr2, no gene assigned.
- Orn_dim + 279 ATP C10H12N5O13P3 + b2997_mRNA_2 + degradosome + 279 H2O + 0.30142 b2997_min_slack + 423.643 b2997_max_slack <-> 279 ADP C10H12N5O10P2 + b2997_mRNA_2_degr + 279 H+ + 279 Phosphate. b2997_mRNA_degr1, no gene assigned.
- b2997_mRNA_2_degr + 1118 H2O -> Orn_dim_inact + 262 AMP C10H12N5O7P + ATP C10H12N5O13P3 + 295 CMP C9H12N3O8P + degradosome_inact + 313 GMP C10H12N5O8P + 1118 H+ + 248 UMP C9H11N2O9P. b2997_mRNA_degr2, no gene assigned.
- Orn_dim + 260 ATP C10H12N5O13P3 + b3001_mRNA_2 + degradosome + 260 H2O + 0.323983 b3001_min_slack + 496.457 b3001_max_slack <-> 260 ADP C10H12N5O10P2 + b3001_mRNA_2_degr + 260 H+ + 260 Phosphate. b3001_mRNA_degr1, no gene assigned.
- b3001_mRNA_2_degr + 1040 H2O -> Orn_dim_inact + 253 AMP C10H12N5O7P + ATP C10H12N5O13P3 + 254 CMP C9H12N3O8P + degradosome_inact + 288 GMP C10H12N5O8P + 1040 H+ + 245 UMP C9H11N2O9P. b3001_mRNA_degr2, no gene assigned.
- Orn_dim + 106 ATP C10H12N5O13P3 + b3005_mRNA_2 + degradosome + 106 H2O + 0.79061 b3005_min_slack + 317.732 b3005_max_slack <-> 106 ADP C10H12N5O10P2 + b3005_mRNA_2_degr + 106 H+ + 106 Phosphate. b3005_mRNA_degr1, no gene assigned.
- b3005_mRNA_2_degr + 425 H2O -> Orn_dim_inact + 119 AMP C10H12N5O7P + 98 CMP C9H12N3O8P + degradosome_inact + 116 GMP C10H12N5O8P + 425 H+ + 93 UMP C9H11N2O9P. b3005_mRNA_degr2, no gene assigned.
- Orn_dim + 183 ATP C10H12N5O13P3 + b3006_mRNA_2 + degradosome + 183 H2O + 0.458683 b3006_min_slack + 251.538 b3006_max_slack <-> 183 ADP C10H12N5O10P2 + b3006_mRNA_2_degr + 183 H+ + 183 Phosphate. b3006_mRNA_degr1, no gene assigned.
- b3006_mRNA_2_degr + 734 H2O -> Orn_dim_inact + 164 AMP C10H12N5O7P + 177 CMP C9H12N3O8P + degradosome_inact + 212 GMP C10H12N5O8P + GTP C10H12N5O14P3 + 734 H+ + 181 UMP C9H11N2O9P. b3006_mRNA_degr2, no gene assigned.
- Orn_dim + 297 ATP C10H12N5O13P3 + b3008_mRNA_2 + degradosome + 297 H2O + 0.283928 b3008_min_slack + 344.21 b3008_max_slack <-> 297 ADP C10H12N5O10P2 + b3008_mRNA_2_degr + 297 H+ + 297 Phosphate. b3008_mRNA_degr1, no gene assigned.
- b3008_mRNA_2_degr + 1187 H2O -> Orn_dim_inact + 290 AMP C10H12N5O7P + ATP C10H12N5O13P3 + 287 CMP C9H12N3O8P + degradosome_inact + 319 GMP C10H12N5O8P + 1187 H+ + 291 UMP C9H11N2O9P. b3008_mRNA_degr2, no gene assigned.
- Orn_dim + 207 ATP C10H12N5O13P3 + b3012_mRNA_2 + degradosome + 207 H2O + 0.407226 b3012_min_slack + 489.837 b3012_max_slack <-> 207 ADP C10H12N5O10P2 + b3012_mRNA_2_degr + 207 H+ + 207 Phosphate. b3012_mRNA_degr1, no gene assigned.
- b3012_mRNA_2_degr + 827 H2O -> Orn_dim_inact + 238 AMP C10H12N5O7P + ATP C10H12N5O13P3 + 222 CMP C9H12N3O8P + degradosome_inact + 203 GMP C10H12N5O8P + 827 H+ + 164 UMP C9H11N2O9P. b3012_mRNA_degr2, no gene assigned.
- Orn_dim + 184 ATP C10H12N5O13P3 + b3018_mRNA_2 + degradosome + 184 H2O + 0.456821 b3018_min_slack + 344.21 b3018_max_slack <-> 184 ADP C10H12N5O10P2 + b3018_mRNA_2_degr + 184 H+ + 184 Phosphate. b3018_mRNA_degr1, no gene assigned.
- b3018_mRNA_2_degr + 737 H2O -> Orn_dim_inact + 187 AMP C10H12N5O7P + ATP C10H12N5O13P3 + 187 CMP C9H12N3O8P + degradosome_inact + 178 GMP C10H12N5O8P + 737 H+ + 185 UMP C9H11N2O9P. b3018_mRNA_degr2, no gene assigned.
- Orn_dim + 145 ATP C10H12N5O13P3 + b3028_mRNA_2 + degradosome + 145 H2O + 0.579058 b3028_min_slack + 390.546 b3028_max_slack <-> 145 ADP C10H12N5O10P2 + b3028_mRNA_2_degr + 145 H+ + 145 Phosphate. b3028_mRNA_degr1, no gene assigned.
- b3028_mRNA_2_degr + 581 H2O -> Orn_dim_inact + 156 AMP C10H12N5O7P + ATP C10H12N5O13P3 + 144 CMP C9H12N3O8P + degradosome_inact + 150 GMP C10H12N5O8P + 581 H+ + 131 UMP C9H11N2O9P. b3028_mRNA_degr2, no gene assigned.
- Orn_dim + 78 ATP C10H12N5O13P3 + b3029_mRNA_2 + degradosome + 78 H2O + 1.06832 b3029_min_slack + 602.368 b3029_max_slack <-> 78 ADP C10H12N5O10P2 + b3029_mRNA_2_degr + 78 H+ + 78 Phosphate. b3029_mRNA_degr1, no gene assigned.
- b3029_mRNA_2_degr + 314 H2O -> Orn_dim_inact + 81 AMP C10H12N5O7P + ATP C10H12N5O13P3 + 73 CMP C9H12N3O8P + degradosome_inact + 86 GMP C10H12N5O8P + 314 H+ + 74 UMP C9H11N2O9P. b3029_mRNA_degr2, no gene assigned.
- Orn_dim + 193 ATP C10H12N5O13P3 + b3040_mRNA_2 + degradosome + 193 H2O + 0.435601 b3040_min_slack + 344.21 b3040_max_slack <-> 193 ADP C10H12N5O10P2 + b3040_mRNA_2_degr + 193 H+ + 193 Phosphate. b3040_mRNA_degr1, no gene assigned.
- b3040_mRNA_2_degr + 773 H2O -> Orn_dim_inact + 155 AMP C10H12N5O7P + ATP C10H12N5O13P3 + 188 CMP C9H12N3O8P + degradosome_inact + 223 GMP C10H12N5O8P + 773 H+ + 207 UMP C9H11N2O9P. b3040_mRNA_degr2, no gene assigned.
- Orn_dim + 163 ATP C10H12N5O13P3 + b3041_mRNA_2 + degradosome + 163 H2O + 0.515406 b3041_min_slack + 297.874 b3041_max_slack <-> 163 ADP C10H12N5O10P2 + b3041_mRNA_2_degr + 163 H+ + 163 Phosphate. b3041_mRNA_degr1, no gene assigned.
- b3041_mRNA_2_degr + 653 H2O -> Orn_dim_inact + 155 AMP C10H12N5O7P + ATP C10H12N5O13P3 + 156 CMP C9H12N3O8P + degradosome_inact + 183 GMP C10H12N5O8P + 653 H+ + 159 UMP C9H11N2O9P. b3041_mRNA_degr2, no gene assigned.
- Orn_dim + 358 ATP C10H12N5O13P3 + b3052_mRNA_2 + degradosome + 358 H2O + 0.235255 b3052_min_slack + 211.822 b3052_max_slack <-> 358 ADP C10H12N5O10P2 + b3052_mRNA_2_degr + 358 H+ + 358 Phosphate. b3052_mRNA_degr1, no gene assigned.
- b3052_mRNA_2_degr + 1433 H2O -> Orn_dim_inact + 327 AMP C10H12N5O7P + ATP C10H12N5O13P3 + 352 CMP C9H12N3O8P + degradosome_inact + 447 GMP C10H12N5O8P + 1433 H+ + 307 UMP C9H11N2O9P. b3052_mRNA_degr2, no gene assigned.
- Orn_dim + 205 ATP C10H12N5O13P3 + b3057_mRNA_2 + degradosome + 205 H2O + 0.410195 b3057_min_slack + 258.158 b3057_max_slack <-> 205 ADP C10H12N5O10P2 + b3057_mRNA_2_degr + 205 H+ + 205 Phosphate. b3057_mRNA_degr1, no gene assigned.
- b3057_mRNA_2_degr + 821 H2O -> Orn_dim_inact + 144 AMP C10H12N5O7P + ATP C10H12N5O13P3 + 179 CMP C9H12N3O8P + degradosome_inact + 252 GMP C10H12N5O8P + 821 H+ + 246 UMP C9H11N2O9P. b3057_mRNA_degr2, no gene assigned.
- Orn_dim + 92 ATP C10H12N5O13P3 + b3058_mRNA_2 + degradosome + 92 H2O + 0.912407 b3058_min_slack + 450.121 b3058_max_slack <-> 92 ADP C10H12N5O10P2 + b3058_mRNA_2_degr + 92 H+ + 92 Phosphate. b3058_mRNA_degr1, no gene assigned.
- b3058_mRNA_2_degr + 368 H2O -> Orn_dim_inact + 95 AMP C10H12N5O7P + ATP C10H12N5O13P3 + 71 CMP C9H12N3O8P + degradosome_inact + 117 GMP C10H12N5O8P + 368 H+ + 85 UMP C9H11N2O9P. b3058_mRNA_degr2, no gene assigned.
- Orn_dim + 228 ATP C10H12N5O13P3 + b3061_mRNA_2 + degradosome + 228 H2O + 0.36976 b3061_min_slack + 1059.11 b3061_max_slack <-> 228 ADP C10H12N5O10P2 + b3061_mRNA_2_degr + 228 H+ + 228 Phosphate. b3061_mRNA_degr1, no gene assigned.
- b3061_mRNA_2_degr + 911 H2O -> Orn_dim_inact + 232 AMP C10H12N5O7P + ATP C10H12N5O13P3 + 249 CMP C9H12N3O8P + degradosome_inact + 242 GMP C10H12N5O8P + 911 H+ + 188 UMP C9H11N2O9P. b3061_mRNA_degr2, no gene assigned.
- Orn_dim + 150 ATP C10H12N5O13P3 + b3062_mRNA_2 + degradosome + 150 H2O + 0.556163 b3062_min_slack + 410.404 b3062_max_slack <-> 150 ADP C10H12N5O10P2 + b3062_mRNA_2_degr + 150 H+ + 150 Phosphate. b3062_mRNA_degr1, no gene assigned.
- b3062_mRNA_2_degr + 601 H2O -> Orn_dim_inact + 155 AMP C10H12N5O7P + 155 CMP C9H12N3O8P + degradosome_inact + 171 GMP C10H12N5O8P + 601 H+ + 121 UMP C9H11N2O9P. b3062_mRNA_degr2, no gene assigned.
- Orn_dim + 366 ATP C10H12N5O13P3 + b3063_mRNA_2 + degradosome + 366 H2O + 0.230437 b3063_min_slack + 417.024 b3063_max_slack <-> 366 ADP C10H12N5O10P2 + b3063_mRNA_2_degr + 366 H+ + 366 Phosphate. b3063_mRNA_degr1, no gene assigned.
- b3063_mRNA_2_degr + 1463 H2O -> Orn_dim_inact + 253 AMP C10H12N5O7P + ATP C10H12N5O13P3 + 389 CMP C9H12N3O8P + degradosome_inact + 420 GMP C10H12N5O8P + 1463 H+ + 401 UMP C9H11N2O9P. b3063_mRNA_degr2, no gene assigned.
- Orn_dim + 54 ATP C10H12N5O13P3 + b3065_mRNA_2 + degradosome + 54 H2O + 1.55572 b3065_min_slack + 178.724 b3065_max_slack <-> 54 ADP C10H12N5O10P2 + b3065_mRNA_2_degr + 54 H+ + 54 Phosphate. b3065_mRNA_degr1, no gene assigned.
- b3065_mRNA_2_degr + 215 H2O -> Orn_dim_inact + 58 AMP C10H12N5O7P + ATP C10H12N5O13P3 + 55 CMP C9H12N3O8P + degradosome_inact + 57 GMP C10H12N5O8P + 215 H+ + 45 UMP C9H11N2O9P. b3065_mRNA_degr2, no gene assigned.